Lactobacillus plantarum strain L31-1 (Tjmoutinho/Lactobacillus): Pyrimidine metabolism
Organism: Lactiplantibacillus plantarum
42 reactions and 39 genes.
The model file names no subsystems; reactions are grouped by the subsystem or pathway that their identifiers have in BiGG, VMH, KEGG or MetaCyc, so a group may be only a fragment of its pathway.

- ATP + CMP + H+ ⇌ ADP + CDP in the cytosol. ATP:CMP phosphotransferase (EC 2.7.4.14, 2.7.4.25), encoded by 1590_._150_._peg_._3151.
- CDP + trdrd → H2O + dCDP + trdox in the cytosol. 2'-Deoxycytidine diphosphate:oxidized-thioredoxin 2'-oxidoreductase (EC 1.17.4.1), encoded by 1590_._150_._peg_._1451 and 1590_._150_._peg_._1452 and 1590_._150_._peg_._304.
- ATP + dCDP ⇌ ADP + dCTP in the cytosol. ATP:dCDP phosphotransferase (EC 2.7.4.6), encoded by 1590_._150_._peg_._2214.
- ATP + H+ + dCMP ⇌ ADP + dCDP in the cytosol. ATP:dCMP phosphotransferase (EC 2.7.4.14, 2.7.4.25), encoded by 1590_._150_._peg_._3151.
- NADPH + H+ + trdox ⇌ NADP + trdrd in the cytosol. NADPH:oxidized-thioredoxin oxidoreductase (EC 1.6.4.5, 1.8.1.9), encoded by 1590_._150_._peg_._1391 or 1590_._150_._peg_._2579.
- CTP + trdrd → H2O + dCTP + trdox in the cytosol. 2'-Deoxyuridine 5'-triphosphate:oxydized-thioredoxin 2'-oxidoreductase (EC 1.17.4.2), encoded by 1590_._150_._peg_._246.
- UTP + trdrd → H2O + dUTP + trdox in the cytosol. 2'-Deoxyuridine 5'-triphosphate:oxydized-thioredoxin 2'-oxidoreductase (EC 1.17.4.2), encoded by 1590_._150_._peg_._246.
- ATP + dUDP ⇌ ADP + dUTP in the cytosol. ATP:dUDP phosphotransferase (EC 2.7.4.6), encoded by 1590_._150_._peg_._2214.
- H2O + dUTP → PPi + 2 H+ + dUMP in the cytosol. dUTP nucleotidohydrolase (EC 3.6.1.19, 3.6.1.23), encoded by 1590_._150_._peg_._1474 or 1590_._150_._peg_._603.
- ATP + Deoxyuridine ⇌ ADP + H+ + dUMP in the cytosol. ATP:deoxyuridine 5'-phosphotransferase (EC 2.7.1.21), encoded by 1590_._150_._peg_._2735.
- ATP + H+ + dUMP ⇌ ADP + dUDP in the cytosol. ATP:dUMP phosphotransferase (EC 2.7.4.4, 2.7.4.9), encoded by 1590_._150_._peg_._2484.
- 5-10-Methylenetetrahydrofolate + dUMP → dTMP + Dihydrofolate in the cytosol. 5,10-Methylenetetrahydrofolate:dUMP C-methyltransferase (EC 2.1.1.45), encoded by 1590_._150_._peg_._3162.
- ATP + Thymidine ⇌ ADP + H+ + dTMP in the cytosol. ATP:thymidine 5'-phosphotransferase (EC 2.7.1.21), encoded by 1590_._150_._peg_._2735.
- ATP + H+ + dTMP ⇌ ADP + dTDP in the cytosol. ATP:dTMP phosphotransferase (EC 2.7.4.12, 2.7.4.13, 2.7.4.9), encoded by 1590_._150_._peg_._1442.
- ATP + dTDP ⇌ ADP + TTP in the cytosol. ATP:dTDP phosphotransferase (EC 2.7.4.6), encoded by 1590_._150_._peg_._2214.
- UDP + trdrd → H2O + dUDP + trdox in the cytosol. 2'-Deoxyuridine 5'-diphosphate:oxidized-thioredoxin 2'-oxidoreductase (EC 1.17.4.1), encoded by 1590_._150_._peg_._1451 and 1590_._150_._peg_._1452 and 1590_._150_._peg_._304.
- ATP + CDP ⇌ ADP + CTP in the cytosol. ATP:CDP phosphotransferase (EC 2.7.4.6), encoded by 1590_._150_._peg_._2214.
- ATP + NH3 + UTP ⇌ ADP + Phosphate + CTP + 2 H+ in the cytosol. UTP:ammonia ligase(ADP-forming) (EC 6.3.4.2), encoded by 1590_._150_._peg_._625 or 1590_._150_._peg_._529.
- H2O + H+ + dCMP → NH3 + dUMP in the cytosol. dCMP aminohydrolase (EC 3.5.4.12), encoded by 1590_._150_._peg_._2945.
- PRPP + Orotate → PPi + H+ + Orotidylic acid in the cytosol. Orotidine-5'-phosphate:diphosphate phospho-alpha-D-ribosyl-transferase (EC 2.4.2.10), encoded by 1590_._150_._peg_._324 or 1590_._150_._peg_._1048.
- H+ + Orotidylic acid → CO2 + UMP in the cytosol. orotidine-5'-phosphate carboxy-lyase (UMP-forming) (EC 4.1.1.23), encoded by 1590_._150_._peg_._325.
- GTP + Uridine ⇌ GDP + H+ + UMP in the cytosol. GTP:uridine 5'-phosphotransferase (EC 2.7.1.48), encoded by 1590_._150_._peg_._2438.
- ATP + H+ + UMP ⇌ ADP + UDP in the cytosol. ATP:UMP phosphotransferase (EC 2.7.4.14, 2.7.4.22, 2.7.4.4), encoded by 1590_._150_._peg_._877 or 1590_._150_._peg_._2484.
- ATP + Uridine ⇌ ADP + H+ + UMP in the cytosol. ATP:uridine 5'-phosphotransferase (EC 2.7.1.48), encoded by 1590_._150_._peg_._2438.
- ITP + Uridine ⇌ H+ + IDP + UMP in the cytosol. ITP:uridine 5'-phosphotransferase (EC 2.7.1.48), encoded by 1590_._150_._peg_._2438.
- ITP + Cytidine ⇌ CMP + H+ + IDP in the cytosol. ITP:cytidine 5'-phosphotransferase (EC 2.7.1.48), encoded by 1590_._150_._peg_._3151.
- H2O + S-Dihydroorotate ⇌ H+ + N-Carbamoyl-L-aspartate in the cytosol. (S)-Dihydroorotate amidohydrolase (EC 3.5.2.3), encoded by 1590_._150_._peg_._329.
- GTP + Cytidine ⇌ GDP + CMP + H+ in the cytosol. GTP:cytidine 5'-phosphotransferase (EC 2.7.1.-, 2.7.1.48), encoded by 1590_._150_._peg_._2438.
- H2O + 2',3'-Cyclic CMP → H+ + 3'-CMP in the cytosol. 2',3'-Cyclic CMP 3'-nucleotidohydrolase (EC 3.1.4.16), encoded by 1590_._150_._peg_._597.
- NAD + Hydrouracil ⇌ NADH + H+ + Uracil in the cytosol. 5,6-Dihydrouracil:NAD+ oxidoreductase (EC 1.3.1.1), encoded by 1590_._150_._peg_._3032.
- Uracil + ribose-5-phosphate → H2O + Pseudouridine 5'-phosphate in the cytosol. uracil hydro-lyase (adding D-ribose 5-phosphate;pseudouridine-5'-phosphate-forming) (EC 3.2.-.-, 4.2.1.70), encoded by 1590_._150_._peg_._1125 and 1590_._150_._peg_._2240 and 1590_._150_._peg_._3146.
- Uracil + PRPP → PPi + H+ + UMP in the cytosol. UMP:diphosphate phospho-alpha-D-ribosyltransferase (EC 2.4.2.9), encoded by (1590_._150_._peg_._1126 or 1590_._150_._peg_._331) and 1590_._150_._peg_._2740.
- H2O + 2',3'-Cyclic UMP → H+ + 3'-UMP in the cytosol. 2',3'-Cyclic UMP 3'-nucleotidohydrolase (EC 3.1.4.16), encoded by 1590_._150_._peg_._597.
- H2O + 2 ATP + L-Glutamine + H2CO3 → 2 ADP + Phosphate + L-Glutamate + 2 H+ + Carbamoylphosphate in the cytosol. hydrogen-carbonate:L-glutamine amido-ligase (ADP-forming, carbamate-phosphorylating) (EC 6.3.5.5), encoded by (1590_._150_._peg_._1127 or 1590_._150_._peg_._328 or 1590_._150_._peg_._651) and (1590_._150_._peg_._1128 or 1590_._150_._peg_._327 or 1590_._150_._peg_._650).
- L-Aspartate + Carbamoylphosphate → Phosphate + H+ + N-Carbamoyl-L-aspartate in the cytosol. Carbamoyl-phosphate:L-aspartate carbamoyltransferase (EC 2.1.3.2), encoded by 1590_._150_._peg_._330.
- ATP + Cytidine ⇌ ADP + CMP + H+ in the cytosol. ATP:cytidine 5'-phosphotransferase (EC 2.7.1.-, 2.7.1.213, 2.7.1.48), encoded by 1590_._150_._peg_._2438.
- H2O + H+ + Deoxycytidine → NH3 + Deoxyuridine in the cytosol. Deoxycytidine aminohydrolase (EC 3.5.4.14, 3.5.4.5), encoded by 1590_._150_._peg_._2472.
- H2O + H+ + Cytidine → NH3 + Uridine in the cytosol. Cytidine aminohydrolase (EC 3.5.4.5), encoded by 1590_._150_._peg_._2472.
- NAD + Dihydrothymine ⇌ NADH + H+ + Thymine in the cytosol. 5,6-Dihydrothymine:NAD+ oxidoreductase (EC 1.3.1.1), encoded by 1590_._150_._peg_._3032.
- ATP + UDP ⇌ ADP + UTP in the cytosol. ATP:UDP phosphotransferase (EC 2.7.4.6), encoded by 1590_._150_._peg_._2214.
- H2O + ATP + L-Glutamine + UTP → ADP + Phosphate + L-Glutamate + CTP + 2 H+ in the cytosol. UTP:L-glutamine amido-ligase (ADP-forming) (EC 6.3.4.2), encoded by 1590_._150_._peg_._625 or 1590_._150_._peg_._529.
- UTP + Cytidine ⇌ UDP + CMP + H+ in the cytosol. UTP:cytidine 5'-phosphotransferase (EC 2.7.1.48), encoded by 1590_._150_._peg_._2438.

Genes: 1590_._150_._peg_._3151, 1590_._150_._peg_._2214, 1590_._150_._peg_._246, 1590_._150_._peg_._325, 1590_._150_._peg_._2945, 1590_._150_._peg_._324, 1590_._150_._peg_._1048, 1590_._150_._peg_._329, 1590_._150_._peg_._2438, 1590_._150_._peg_._597, 1590_._150_._peg_._2735, 1590_._150_._peg_._3032, 1590_._150_._peg_._1125, 1590_._150_._peg_._2240, 1590_._150_._peg_._3146, 1590_._150_._peg_._1126, 1590_._150_._peg_._331, 1590_._150_._peg_._2740, 1590_._150_._peg_._625, 1590_._150_._peg_._529, 1590_._150_._peg_._330, 1590_._150_._peg_._1127, 1590_._150_._peg_._328, 1590_._150_._peg_._651, 1590_._150_._peg_._1128, 1590_._150_._peg_._327, 1590_._150_._peg_._650, 1590_._150_._peg_._2484, 1590_._150_._peg_._2472, 1590_._150_._peg_._1451, 1590_._150_._peg_._1452, 1590_._150_._peg_._304, 1590_._150_._peg_._877, 1590_._150_._peg_._1474, 1590_._150_._peg_._603, 1590_._150_._peg_._1442, 1590_._150_._peg_._1391, 1590_._150_._peg_._2579, 1590_._150_._peg_._3162